Path2Models BMID000000141150: Reactions with no subsystem (part 1 of 6)
Organism: Candidatus Nitrospira defluvii
758 reactions and 596 genes.

1. Coenzyme B:coenzyme M:methanophenazine oxidoreductase (MNXR36583_i), EC 1.8.98.1
   coenzyme M + Coenzyme B <-> CoM-S-S-CoB(4-)  (intracellular)
   Genes: NIDE2527

2. 3-methyl-2-oxobutanoate:[dihydrolipoyllysine-residue (2-methylpropanoyl)transferase] lipoyllysine 2-oxidoreductase (decarboxylating, acceptor-2-methylpropanoylating) (MNXR48459_i), EC 1.2.4.4
   H(+) + 3-methyl-2-oxobutanoate + Enzyme N6-(lipoyl)lysine <-> CO(2) + [Dihydrolipoyllysine-residue (2-methylpropanoyl)transferase] S-(2-methylpropanoyl)dihydrolipoyllysine  (intracellular)
   Genes: NIDE3114

3. (S)-3-Methyl-2-oxopentanoate:[dihydrolipoyllysine-residue (2-methylpropanoyl)transferase] lipoyllysine 2-oxidoreductase (decarboxylating, acceptor-2-methylpropanoylating) (MNXR48658_i), EC 1.2.4.4
   H(+) + (S)-3-methyl-2-oxovalerate + Enzyme N6-(lipoyl)lysine <-> CO(2) + [Dihydrolipoyllysine-residue (2-methylpropanoyl)transferase] S-(2-methylbutanoyl)dihydrolipoyllysine  (intracellular)
   Genes: NIDE3114

4. 4-methyl-2-oxopentanoate:[dihydrolipoyllysine-residue (2-methylpropanoyl)transferase] lipoyllysine 2-oxidoreductase (decarboxylating, acceptor-2-methylpropanoylating) (MNXR48460_i), EC 1.2.4.4
   H(+) + 4-methyl-2-oxopentanoate + Enzyme N6-(lipoyl)lysine <-> CO(2) + [Dihydrolipoyllysine-residue (2-methylpropanoyl)transferase] S-(3-methylbutanoyl)dihydrolipoyllysine  (intracellular)
   Genes: NIDE3114

5. pyruvate:NAD+ 2-oxidoreductase (CoA-acetylating) (MNXR4132_i), EC 1.2.1.-, 1.2.1.51, 1.2.4.1, 1.8.1.4, 2.3.1.12
   CoA + pyruvate + NAD(+) <-> NADH(2-) + CO(2) + acetyl-CoA(4-)  (intracellular)
   Genes: NIDE0823 or NIDE0824 or NIDE0827 or NIDE0969 or NIDE0970 or NIDE0971 or NIDE1465 or NIDE2727 or NIDE3113 or NIDE3852 or NIDE3853 or NIDE3854 or NIDE3873 or NIDE3874 or NIDE3875 or NIDE3951 or NIDE3952 or NIDE3953 or MetaCyc_GI4U_2680_MONOMER

6. Acetyl-CoA:carbon-dioxide ligase (ADP-forming) (MNXR48676_i), EC 6.4.1.2
   acetyl-CoA(4-) + Carboxybiotin-carboxyl-carrier protein <-> malonyl-CoA(5-) + Holo-[carboxylase]  (intracellular)
   Genes: NIDE1577 or NIDE2468 or NIDE2469 or NIDE2583

7. biotin-carboxyl-carrier-protein:carbon-dioxide ligase (ADP-forming) (MNXR48675_i), EC 6.3.4.14
   ATP + bicarbonate + Holo-[carboxylase] <-> Carboxybiotin-carboxyl-carrier protein + ADP + phosphate  (intracellular)
   Genes: NIDE2469 or NIDE1577 or NIDE2468 or NIDE2583

8. MNXR55828_i, EC 2.3.1.12
   (R)-dihydrolipoamide + acetyl-CoA(4-) <-> CoA + S-acetyldihydrolipoamide  (intracellular)
   Genes: MetaCyc_GI4U_3781_MONOMER or MetaCyc_GI4U_3875_MONOMER

9. MNXR24111_i, EC 2.3.1.12
   CoA + a [pyruvate dehydrogenase E2 protein] N6-S-acetyldihydrolipoyl-L-lysine <-> a [pyruvate dehydrogenase E2 protein] N6-dihydrolipoyl-L-lysine + acetyl-CoA(4-)  (intracellular)
   Genes: MetaCyc_GI4U_3781_MONOMER or MetaCyc_GI4U_3875_MONOMER

10. MNXR24110_i, EC 1.8.1.4
   H(+) + NADH(2-) + a [pyruvate dehydrogenase E2 protein] N6-lipoyl-L-lysine <-> a [pyruvate dehydrogenase E2 protein] N6-dihydrolipoyl-L-lysine + NAD(+)  (intracellular)
   Genes: MetaCyc_GI4U_2680_MONOMER or MetaCyc_GI4U_4262_MONOMER

11. 2-Propyn-1-al:NAD+ oxidoreductase (MNXR15207_i), EC 1.2.1.3
   H2O + prop-2-ynal + NAD(+) <-> 2 H(+) + NADH(2-) + propynoate  (intracellular)
   Genes: NIDE4062

12. 2-Oxoglutarate dehydrogenase complex (MNXR595_i), EC 1.2.1.52, 1.2.4.2, 1.8.1.4, 2.3.1.61
   CoA + 2-oxoglutarate + NAD(+) <-> NADH(2-) + CO(2) + succinyl-CoA(5-)  (intracellular)
   Genes: NIDE2727 or NIDE3115

13. 2-oxoglutarate:[dihydrolipoyllysine-residue succinyltransferase]-lipoyllysine 2-oxidoreductase (decarboxylating, acceptor-succinylating) (MNXR48458_i), EC 1.2.4.2
   2 H(+) + 2-oxoglutarate + Enzyme N6-(lipoyl)lysine <-> CO(2) + [Dihydrolipoyllysine-residue succinyltransferase] S-succinyldihydrolipoyllysine  (intracellular)
   Genes: NIDE2727 or NIDE3115

14. R09094 (MNXR55423_i)
   H(+) + formate <-> CO(2) + H2  (intracellular)
   Genes: NIDE1932 or MetaCyc_GI4U_4185_MONOMER

15. RXN-13158.c (MNXR5662_i), EC 1.1.1.85
   NAD(+) + (2R,3S)-3-isopropylmalate(2-) <-> NADH(2-) + CO(2) + 4-methyl-2-oxopentanoate  (intracellular)
   Genes: NIDE1005 or MetaCyc_GI4U_991_MONOMER

16. MNXR22907_i, EC 4.1.1.1
   H(+) + 4-methyl-2-oxopentanoate <-> CO(2) + 3-methylbutanal  (intracellular)
   Genes: MetaCyc_GI4U_1641_MONOMER

17. 3-Methylbutanol:NAD(P) oxidoreductase (MNXR16261_i), EC 1.1.1.1, 1.1.1.265
   H(+) + NADH(2-) + 3-methylbutanal <-> isoamylol + NAD(+)  (intracellular)
   Genes: MetaCyc_GI4U_2729_MONOMER

18. L-Histidinol:NAD+ oxidoreductase (MNXR2968_i), EC 1.1.1.23
   3 H(+) + 2 NADH(2-) + L-histidine zwitterion <-> L-histidinol(1+) + H2O + 2 NAD(+)  (intracellular)
   Genes: NIDE0981 or MetaCyc_GI4U_967_MONOMER

19. [eIF5A-precursor]-deoxyhypusine:NAD+ oxidoreductase (MNXR60418_i), EC 2.5.1.46
   H(+) + NADH(2-) + an [eIF5A-precursor]-N-(4-aminobutylidene)-lysine <-> an [eIF5A-precursor]-deoxyhypusine + NAD(+)  (intracellular)
   Genes: MetaCyc_GI4U_3901_MONOMER

20. MNXR19533_i, EC 2.5.1.46
   H(+) + an [eIF5A-precursor]-deoxyhypusine + propane-1,3-diamine <-> spermidine(3+) + an [eIF5A-precursor]-lysine  (intracellular)
   Genes: MetaCyc_GI4U_3901_MONOMER

21. MNXR62977_i
   an [eIF5A-precursor]-lysine + a [protein]-N-(4-aminobutylidene)-lysine <-> a [protein]-L-lysine + an [eIF5A-precursor]-N-(4-aminobutylidene)-lysine  (intracellular)
   Genes: MetaCyc_GI4U_3901_MONOMER

22. MNXR62976_i
   H(+) + propane-1,3-diamine + a [protein]-N-(4-aminobutylidene)-lysine <-> N-[(E)-4-ammoniobutylidene]propane-1,3-diaminium + a [protein]-L-lysine  (intracellular)
   Genes: MetaCyc_GI4U_3901_MONOMER

23. spermidine:NAD+ oxidoreductase (MNXR17329_i), EC 2.5.1.46
   H(+) + NADH(2-) + N-[(E)-4-ammoniobutylidene]propane-1,3-diaminium <-> spermidine(3+) + NAD(+)  (intracellular)
   Genes: MetaCyc_GI4U_3901_MONOMER

24. MNXR26379_i, EC 1.17.1.4
   2 H(+) + NADH(2-) + urate <-> 9H-xanthine + H2O + NAD(+)  (intracellular)

25. MNXR22364_i, EC 1.2.1.-
   2 H(+) + NADH(2-) + 3-oxo-24-ethyl-cholest-4-en-26-oate <-> 3-oxo-24-ethyl-26-al-cholest-4-ene + H2O + NAD(+)  (intracellular)

26. MNXR22365_i, EC 1.1.1.-
   H(+) + NADH(2-) + 3-oxo-24-ethyl-26-al-cholest-4-ene <-> 3-oxo-24-ethyl-26-hydroxy-cholest-4-ene + NAD(+)  (intracellular)

27. MNXR22366_i, EC 1.14.13.-
   H(+) + NADH(2-) + 3-oxo-24-ethyl-cholest-4-ene + dioxygen <-> 3-oxo-24-ethyl-26-hydroxy-cholest-4-ene + H2O + NAD(+)  (intracellular)

28. MNXR22367_i, EC 1.1.1.145
   H(+) + NADH(2-) + 3-oxo-24-ethyl-cholest-5-ene <-> sitosterol + NAD(+)  (intracellular)

29. NADH:acceptor oxidoreductase (MNXR56309_i), EC 1.6.99.3, 1.6.99.5
   H(+) + NADH(2-) + an oxidized electron acceptor <-> AH2 + NAD(+)  (intracellular)
   Genes: MetaCyc_GI4U_26_MONOMER or MetaCyc_GI4U_220_MONOMER or MetaCyc_GI4U_221_MONOMER or MetaCyc_GI4U_222_MONOMER or MetaCyc_GI4U_223_MONOMER or MetaCyc_GI4U_224_MONOMER or MetaCyc_GI4U_225_MONOMER or MetaCyc_GI4U_226_MONOMER or MetaCyc_GI4U_227_MONOMER or MetaCyc_GI4U_228_MONOMER or MetaCyc_GI4U_229_MONOMER or MetaCyc_GI4U_230_MONOMER or MetaCyc_GI4U_231_MONOMER or MetaCyc_GI4U_596_MONOMER or MetaCyc_GI4U_597_MONOMER or MetaCyc_GI4U_598_MONOMER or MetaCyc_GI4U_599_MONOMER or MetaCyc_GI4U_600_MONOMER or MetaCyc_GI4U_601_MONOMER or MetaCyc_GI4U_602_MONOMER or MetaCyc_GI4U_603_MONOMER or MetaCyc_GI4U_604_MONOMER or MetaCyc_GI4U_605_MONOMER or MetaCyc_GI4U_606_MONOMER or MetaCyc_GI4U_607_MONOMER or MetaCyc_GI4U_608_MONOMER or MetaCyc_GI4U_1738_MONOMER or MetaCyc_GI4U_3498_MONOMER or MetaCyc_GI4U_4307_MONOMER or MetaCyc_GI4U_4308_MONOMER

30. succinate:acceptor oxidoreductase (MNXR56677_i), EC 1.3.99.1
   AH2 + fumarate(2-) <-> succinate(2-) + an oxidized electron acceptor  (intracellular)
   Genes: NIDE0310 or NIDE0839 or NIDE2517 or MetaCyc_GI4U_307_MONOMER or MetaCyc_GI4U_826_MONOMER or MetaCyc_GI4U_2473_MONOMER or MetaCyc_GI4U_2483_MONOMER

31. MNXR62678_i, EC 1.3.99.-
   3-oxo-23,24-bisnorchol-4-en-22-oyl-CoA + an oxidized electron acceptor <-> 3-oxo-23,24-bisnorchol-4,17(20)-dien-22-oyl-CoA + AH2  (intracellular)

32. MNXR22339_i, EC 4.2.1.-
   3-oxo-23,24-bisnorchol-4,17(20)-dien-22-oyl-CoA + H2O <-> 3-oxo-23,24-bisnorchol-4-en-17-ol-22-oyl-CoA  (intracellular)

33. MNXR62679_i, EC 2.3.1.-
   androstenedione + propanoyl-CoA <-> 3-oxo-23,24-bisnorchol-4-en-17-ol-22-oyl-CoA  (intracellular)

34. MNXR62673_i, EC 1.3.99.-
   3-oxochol-4-en-24-oyl-CoA + an oxidized electron acceptor <-> 3-oxochol-4,22-dien-24-oyl-CoA + AH2  (intracellular)

35. MNXR22323_i, EC 4.2.1.-
   3-oxochol-4,22-dien-24-oyl-CoA + H2O <-> 22-hydroxy-3-oxochol-4-en-24-oyl-CoA  (intracellular)

36. MNXR22324_i, EC 1.1.1.35
   H(+) + NADH(2-) + 3,22-dioxochol-4-en-24-oyl-CoA <-> NAD(+) + 22-hydroxy-3-oxochol-4-en-24-oyl-CoA  (intracellular)
   Genes: MetaCyc_GI4U_3047_MONOMER

37. MNXR10135_i, EC 1.1.1.90
   H(+) + NADH(2-) + 3-chlorobenzaldehyde <-> NAD(+) + 3-chlorobenzyl alcohol  (intracellular)
   Genes: MetaCyc_GI4U_23_MONOMER

38. MNXR61882_i, EC 1.1.1.90
   H(+) + NADH(2-) + an aromatic aldehyde <-> phenol + NAD(+)  (intracellular)
   Genes: MetaCyc_GI4U_23_MONOMER

39. MNXR22092_i, EC 1.18.1.3
   H(+) + a reduced 2[4Fe-4s] ferredoxin + NAD(+) <-> NADH(2-) + an oxidized 2[4Fe-4s] ferredoxin  (intracellular)
   Genes: MetaCyc_GI4U_18_MONOMER

40. MNXR20352_i, EC 1.18.1.3
   H(+) + 2 a reduced [2Fe-2S] ferredoxin + NAD(+) <-> NADH(2-) + 2 an oxidized [2Fe-2S] ferredoxin  (intracellular)
   Genes: MetaCyc_GI4U_18_MONOMER

41. 4-(phosphonooxy)threonine:NAD oxidoreductase (MNXR16307_i), EC 1.1.1.262
   NADH(2-) + 3-ammonio-2-oxopropyl phosphate(1-) + CO(2) <-> 4-(phosphonooxy)-L-threonine + NAD(+)  (intracellular)
   Genes: MetaCyc_GI4U_532_MONOMER

42. MNXR23948_i, EC 1.3.1.9
   H(+) + NADH(2-) + a crotonyl-[acp] <-> a butyryl-[acp] + NAD(+)  (intracellular)
   Genes: MetaCyc_GI4U_1571_MONOMER

43. MNXR63792_i, EC 2.3.1.41
   H(+) + a butyryl-[acp] + malonyl-CoA <-> CoA + CO(2) + a 3-oxo-hexanoyl-[acp]  (intracellular)
   Genes: MetaCyc_GI4U_581_MONOMER or MetaCyc_GI4U_783_MONOMER or MetaCyc_GI4U_2596_MONOMER

44. MNXR37880_i, EC 2.3.1.41
   CO(2) + a 3-oxo-hexanoyl-[acp] + holo-[acyl-carrier protein] <-> a butyryl-[acp] + a malonyl-[acp]  (intracellular)
   Genes: MetaCyc_GI4U_581_MONOMER or MetaCyc_GI4U_783_MONOMER or MetaCyc_GI4U_2596_MONOMER

45. MNXR62017_i, EC 2.3.1.39
   H(+) + holo-[acyl-carrier protein] + malonyl-CoA <-> CoA + a malonyl-[acp]  (intracellular)
   Genes: MetaCyc_GI4U_784_MONOMER

46. MNXR37884_i, EC 2.3.1.41
   CO(2) + a 3-oxo-myristoyl-[acp] + holo-[acyl-carrier protein] <-> a dodecanoyl-[acp] + a malonyl-[acp]  (intracellular)
   Genes: MetaCyc_GI4U_581_MONOMER or MetaCyc_GI4U_783_MONOMER or MetaCyc_GI4U_2596_MONOMER

47. MNXR37881_i, EC 2.3.1.41
   CO(2) + a 3-oxo-octanoyl-[acp] + holo-[acyl-carrier protein] <-> a malonyl-[acp] + a hexanoyl-[acp]  (intracellular)
   Genes: MetaCyc_GI4U_581_MONOMER or MetaCyc_GI4U_783_MONOMER or MetaCyc_GI4U_2596_MONOMER

48. MNXR24531_i, EC 2.3.1.41
   CoA + CO(2) + a 3-oxo-behenoyl-[acp] <-> icosanoyl-CoA(4-) + a malonyl-[acp]  (intracellular)
   Genes: MetaCyc_GI4U_581_MONOMER or MetaCyc_GI4U_783_MONOMER or MetaCyc_GI4U_2596_MONOMER

49. MNXR37882_i, EC 2.3.1.41
   CO(2) + a 3-oxo-decanoyl-[acp] + holo-[acyl-carrier protein] <-> an octanoyl-[acp] + a malonyl-[acp]  (intracellular)
   Genes: MetaCyc_GI4U_581_MONOMER or MetaCyc_GI4U_783_MONOMER or MetaCyc_GI4U_2596_MONOMER

50. MNXR63794_i, EC 2.3.1.41
   H(+) + an octanoyl-[acp] + malonyl-CoA <-> CoA + CO(2) + a 3-oxo-decanoyl-[acp]  (intracellular)
   Genes: MetaCyc_GI4U_581_MONOMER or MetaCyc_GI4U_783_MONOMER or MetaCyc_GI4U_2596_MONOMER

51. MNXR23871_i, EC 1.1.1.100
   H(+) + NADPH + a 3-oxo-decanoyl-[acp] <-> NADP(+) + an (R)-3-hydroxydecanoyl-[acp]  (intracellular)

52. MNXR20342_i, EC 4.2.1.59
   H2O + a trans-Δ2-decenoyl-[acp] <-> an (R)-3-hydroxydecanoyl-[acp]  (intracellular)

53. squalene synthase (MNXR55919_i), EC 2.5.1.21
   H(+) + 2 Farnesyl diphosphate + NADPH <-> 2 diphosphate(3-) + squalene + NADP(+)  (intracellular)
   Genes: NIDE1238 or MetaCyc_GI4U_1220_MONOMER

54. protein-dithiol:NADP+ oxidoreductase (MNXR7442_i), EC 1.8.1.8
   H(+) + [protein]-disulfide + NADPH <-> [protein]-dithiol + NADP(+)  (intracellular)
   Genes: MetaCyc_GI4U_3804_MONOMER

55. L-serine:NADP+ 3-oxidoreductase (MNXR3337_i), EC 1.1.1.276
   2 H(+) + L-3-oxoalaninate + NADPH <-> NADP(+) + L-serine  (intracellular)
   Genes: MetaCyc_GI4U_4273_MONOMER

56. MNXR62581_i, EC 1.6.5.2
   H(+) + plastoquinone-9 + NADPH <-> plastoquinol-9 + NADP(+)  (intracellular)
   Genes: MetaCyc_GI4U_3198_MONOMER or MetaCyc_GI4U_3728_MONOMER

57. MNXR26753_i, EC 1.10.3.9
   2 plastoquinol-9 + dioxygen <-> 2 plastoquinone-9 + 2 H2O + 4 hnu  (intracellular)

58. Plastoquinol:oxidized-plastocyanin oxidoreductase (MNXR60778_i), EC 1.10.9.1, 1.10.99.1
   2 H(+) + plastoquinol-9 + 2 an oxidized plastocyanin <-> 4 H(+) + plastoquinone-9 + 2 a reduced plastocyanin  (intracellular)

59. plastocyanin:ferredoxin oxidoreductase (light-dependent) (MNXR61180_i), EC 1.97.1.12
   reduced ferredoxin + an oxidized plastocyanin <-> oxidized ferredoxin + hnu + a reduced plastocyanin  (intracellular)

60. ferredoxin:thioredoxin disulfide oxidoreductase (MNXR61174_i), EC 1.8.7.2
   thioredoxin + 2 oxidized ferredoxin <-> thioredoxin disulfide + 2 reduced ferredoxin  (intracellular)
   Genes: MetaCyc_GI4U_3503_MONOMER

61. MNXR61480_i, EC 1.2.7.3
   CO(2) + 2 reduced ferredoxin + succinyl-CoA <-> CoA + 2 oxidized ferredoxin + 2-oxoglutarate  (intracellular)
   Genes: MetaCyc_GI4U_810_MONOMER or MetaCyc_GI4U_811_MONOMER or MetaCyc_GI4U_812_MONOMER or MetaCyc_GI4U_813_MONOMER or MetaCyc_GI4U_814_MONOMER or MetaCyc_GI4U_1441_MONOMER or MetaCyc_GI4U_1444_MONOMER or MetaCyc_GI4U_1445_MONOMER

62. (S)-2-hydroxyglutarate:acceptor 2-oxidoreductase (MNXR56655_i), EC 1.1.99.2
   (R)-2-hydroxyglutarate + an oxidized electron acceptor <-> 2-oxoglutarate + AH2  (intracellular)
   Genes: MetaCyc_GI4U_2962_MONOMER

63. MNXR62687_i, EC 1.3.99.-
   3-oxo-24-ethyl-cholest-4,24-dien-26-oyl-CoA + AH2 <-> 3-oxo-24-ethyl-cholest-4-en-26-oyl-CoA + an oxidized electron acceptor  (intracellular)

64. MNXR22363_i, EC 6.2.1.-
   2 H(+) + 3-oxo-24-ethyl-cholest-4-en-26-oate + CoA + ATP <-> 3-oxo-24-ethyl-cholest-4-en-26-oyl-CoA + diphosphate(3-) + AMP  (intracellular)

65. MNXR22359_i, EC 6.2.1.-
   diphosphate(3-) + AMP + 3,24-dioxocholest-4-en-26-oyl-CoA <-> CoA + ATP + 3,24-dioxo-cholest-4-en-26-oate  (intracellular)

66. MNXR62686_i, EC 3.1.2.-
   2 H(+) + propanoyl-CoA + 3,24-dioxo-cholest-4-en-26-oate <-> 3-oxo-24-(isopropanoyl)-cholest-4,24-dien-26-oyl-CoA + H2O  (intracellular)

67. MNXR22361_i, EC 6.4.1.-
   H(+) + 3-oxo-24-(isopropanoyl)-cholest-4,24-dien-26-oyl-CoA + ADP + phosphate <-> 3-oxo-24-ethyl-cholest-4,24-dien-26-oyl-CoA + ATP + bicarbonate  (intracellular)

68. MNXR61852_i, EC 6.4.1.2
   H(+) + ADP + phosphate + malonyl-CoA <-> acetyl-CoA(4-) + ATP + bicarbonate  (intracellular)
   Genes: MetaCyc_GI4U_2424_MONOMER or MetaCyc_GI4U_1549_MONOMER or MetaCyc_GI4U_2425_MONOMER or MetaCyc_GI4U_2536_MONOMER

69. R07641 (MNXR1067_i), EC 6.3.4.16, 6.3.5.5
   2 H(+) + carbamoyl phosphate(2-) + 2 ADP + phosphate <-> NH4(+) + 2 ATP + bicarbonate  (intracellular)
   Genes: MetaCyc_GI4U_2497_MONOMER or MetaCyc_GI4U_2500_MONOMER

70. MNXR62080_i, EC 6.4.1.3
   H(+) + ADP + phosphate + (S)-methylmalonyl-CoA <-> ATP + bicarbonate + propanoyl-CoA  (intracellular)
   Genes: MetaCyc_GI4U_3063_MONOMER

71. MNXR20175_i, EC 6.3.4.14
   H(+) + a carboxylated-biotinylated [BCCP dimer] + ADP + phosphate <-> ATP + bicarbonate + a biotinylated [BCCP dimer]  (intracellular)

72. Cyanate aminohydrolase (MNXR1328_i), EC 4.2.1.104
   H(+) + 2 CO(2) + NH4(+) <-> 3 H(+) + isocyanic acid + bicarbonate  (intracellular)
   Genes: MetaCyc_GI4U_1347_MONOMER

73. MNXR6776_i, EC 4.1.1.31
   oxaloacetate + phosphate <-> bicarbonate + phosphoenolpyruvate  (intracellular)

74. MNXR62044_i, EC 2.5.1.56
   H2O + N-acetyl-alpha-D-mannosamine + phosphoenolpyruvate <-> phosphate + N-acetylneuraminate  (intracellular)
   Genes: MetaCyc_GI4U_2943_MONOMER

75. MNXR63849_i, EC 2.7.7.43
   H(+) + diphosphate(3-) + CMP-N-acetyl-beta-neuraminate <-> CTP(3-) + N-acetylneuraminate  (intracellular)
   Genes: MetaCyc_GI4U_2944_MONOMER

76. MNXR63932_i, EC 2.7.7.41
   H(+) + a 1,2-diacylglycerol-3-phosphate + CTP(3-) <-> diphosphate(3-) + a CDP-2,3,4-saturated-diacylglycerol  (intracellular)
   Genes: MetaCyc_GI4U_1489_MONOMER

77. MNXR63945_i, EC 3.1.7.2
   H(+) + diphosphate(3-) + GTP <-> H(+) + guanosine 3'-diphosphate 5'-triphosphate + H2O  (intracellular)
   Genes: MetaCyc_GI4U_3202_MONOMER

78. MNXR63935_i, EC 2.5.1.75
   Dimethylallyl diphosphate + polynucleotide <-> diphosphate(3-) + a tRNA containing N6-dimethylallyladenosine  (intracellular)
   Genes: MetaCyc_GI4U_3291_MONOMER

79. MNXR36946_i, EC 3.6.1.19
   H2O + ribonucleoside triphosphate <-> H(+) + diphosphate(3-) + a nucleoside monophosphate  (intracellular)
   Genes: MetaCyc_GI4U_1201_MONOMER

80. MNXR36848_i, EC 3.1.13.1
   a nucleoside monophosphate <-> RNase II degradation substrate mRNA  (intracellular)
   Genes: MetaCyc_GI4U_1004_MONOMER

81. MNXR37998_i, EC 3.1.13.1
   a tRNA precursor with a 5' extension and a long 3' trailer <-> a tRNA precursor with a 5' extension and a short 3' extension + a nucleoside monophosphate  (intracellular)
   Genes: MetaCyc_GI4U_1004_MONOMER

82. MNXR37999_i, EC 2.7.7.56
   ribonucleoside diphosphate + a tRNA precursor with a 5' extension <-> a tRNA precursor with a 5' extension and a short 3' extension + phosphate  (intracellular)
   Genes: MetaCyc_GI4U_1837_MONOMER

83. MNXR24313_i, EC 3.1.26.12
   a polycistronic tRNA precursor <-> a tRNA precursor with a 5' extension and a short 3' extension + a polycistronic tRNA precursor  (intracellular)
   Genes: MetaCyc_GI4U_1004_MONOMER

84. MNXR38001_i, EC 3.1.13.5
   a tRNA precursor with a 5' extension and a short 3' extension <-> a tRNA precursor with a 5' extension + a nucleoside monophosphate  (intracellular)
   Genes: MetaCyc_GI4U_2401_MONOMER

85. MNXR37944_i, EC 3.1.13.1
   a tRNA precursor with a 5' extension and a long 3' trailer <-> a tRNA precursor with a 5' extension + a nucleoside monophosphate  (intracellular)

86. MNXR24308_i, EC 3.1.26.5
   a tRNA precursor with a 5' extension <-> a single-stranded RNA + an uncharged tRNA  (intracellular)
   Genes: MetaCyc_GI4U_1004_MONOMER or MetaCyc_GI4U_356_MONOMER

87. MNXR19661_i, EC 3.1.26.12
   RNase E degradation substrate mRNA <-> a single-stranded RNA  (intracellular)
   Genes: MetaCyc_GI4U_1004_MONOMER

88. MNXR24321_i, EC 3.1.26.12
   RNase E mRNA processing substrate <-> RNase E processing product mRNA + a single-stranded RNA  (intracellular)
   Genes: MetaCyc_GI4U_1004_MONOMER

89. MNXR24322_i, EC 3.1.26.12
   5S rRNA + 2 a single-stranded RNA <-> 9S rRNA  (intracellular)
   Genes: MetaCyc_GI4U_1004_MONOMER

90. MNXR24323_i, EC 3.1.26.12
   RNase G degradation substrate mRNA <-> 2 a single-stranded RNA  (intracellular)
   Genes: MetaCyc_GI4U_1004_MONOMER

91. MNXR19665_i, EC 3.1.26.5
   a tRNA precursor with a 5' extension and a short 3' extension <-> a single-stranded RNA + a tRNA precursor with a short 3' extension  (intracellular)
   Genes: MetaCyc_GI4U_1004_MONOMER or MetaCyc_GI4U_356_MONOMER

92. MNXR19663_i, EC 3.1.26.3
   RNase III mRNA processing substrate <-> RNase III processing product mRNA + 2 a single-stranded RNA  (intracellular)
   Genes: MetaCyc_GI4U_1004_MONOMER or MetaCyc_GI4U_788_MONOMER

93. MNXR38000_i, EC 2.7.7.56
   ribonucleoside diphosphate + an uncharged tRNA <-> a tRNA precursor with a short 3' extension + phosphate  (intracellular)
   Genes: MetaCyc_GI4U_1837_MONOMER

94. MNXR38002_i, EC 3.1.13.5
   a tRNA precursor with a short 3' extension <-> an uncharged tRNA + a nucleoside monophosphate  (intracellular)
   Genes: MetaCyc_GI4U_2401_MONOMER

95. MNXR61637_i, EC 3.1.11.6
   H2O + single-stranded DNA <-> a single-stranded oligodeoxyribonucleotide + a nucleoside monophosphate  (intracellular)
   Genes: MetaCyc_GI4U_3652_MONOMER or MetaCyc_GI4U_3653_MONOMER

96. MNXR37948_i, EC 3.1.11.-
   DNA <-> a nucleoside monophosphate  (intracellular)
   Genes: MetaCyc_GI4U_3007_MONOMER

97. MNXR36846_i, EC 3.1.11.2
   DNA <-> DNA + a nucleoside monophosphate  (intracellular)
   Genes: MetaCyc_GI4U_4256_MONOMER

98. MNXR61640_i, EC 3.1.13.5
   a nucleoside monophosphate + polynucleotide <-> a tRNA precursor  (intracellular)
   Genes: MetaCyc_GI4U_2401_MONOMER

99. MNXR61653_i, EC 3.1.26.11
   H2O + a tRNA precursor <-> mature tRNA + a single-stranded oligoribonucleotide  (intracellular)
   Genes: MetaCyc_GI4U_518_MONOMER or MetaCyc_GI4U_3143_MONOMER

100. MNXR61655_i, EC 3.1.26.4
   H2O + a RNA-DNA hybrid <-> DNA + a nucleoside monophosphate  (intracellular)
   Genes: MetaCyc_GI4U_979_MONOMER or MetaCyc_GI4U_1408_MONOMER or MetaCyc_GI4U_3013_MONOMER

101. 5'-ribonucleotide phosphohydrolase (MNXR36394_i), EC 3.1.3.31, 3.1.3.5
   H2O + a nucleoside monophosphate <-> ribonucleoside + phosphate  (intracellular)
   Genes: MetaCyc_GI4U_4035_MONOMER

102. MNXR61738_i, EC 3.2.2.21
   DNA + an alkylated nucleobase <-> an alkylated DNA + H2O  (intracellular)
   Genes: MetaCyc_GI4U_681_MONOMER or MetaCyc_GI4U_51_MONOMER

103. MNXR61646_i, EC 3.1.21.4, 3.1.21.5
   H2O + DNA <-> a double stranded DNA with 5'-terminal phosphate  (intracellular)
   Genes: MetaCyc_GI4U_3603_MONOMER

104. MNXR36856_i, EC 3.1.21.3
   ATP + DNA <-> ADP + a double stranded DNA with 5'-terminal phosphate + phosphate  (intracellular)
   Genes: MetaCyc_GI4U_132_MONOMER or MetaCyc_GI4U_1868_MONOMER or MetaCyc_GI4U_2462_MONOMER or MetaCyc_GI4U_2572_MONOMER

105. Deoxynucleoside triphosphate:DNA deoxynucleotidyltransferase (MNXR59141_i), EC 2.7.7.31, 2.7.7.49, 2.7.7.7
   2'-deoxyribonucleoside triphosphate + DNA <-> diphosphate(3-) + DNA  (intracellular)
   Genes: MetaCyc_GI4U_3007_MONOMER or MetaCyc_GI4U_2_MONOMER or MetaCyc_GI4U_274_MONOMER or MetaCyc_GI4U_2208_MONOMER or MetaCyc_GI4U_2209_MONOMER or MetaCyc_GI4U_2535_MONOMER or MetaCyc_GI4U_2873_MONOMER or MetaCyc_GI4U_3774_MONOMER or MetaCyc_GI4U_4086_MONOMER or MetaCyc_GI4U_4162_MONOMER or MetaCyc_GI4U_4238_MONOMER or MetaCyc_GI4U_2792_MONOMER or MetaCyc_GI4U_2793_MONOMER or MetaCyc_GI4U_2794_MONOMER

106. MNXR36914_i, EC 3.2.2.23
   DNA + 2,6-diamino-5-formamido-4-hydroxypyrimidine <-> a DNA containing ring-opened 7-methylguanine + H2O  (intracellular)
   Genes: MetaCyc_GI4U_820_MONOMER

107. MNXR61938_i, EC 6.5.1.2
   DNA + NAD(+) + (deoxynucleotides)(m) <-> AMP + beta-nicotinamide D-ribonucleotide + (deoxynucleotides)(m)  (intracellular)
   Genes: MetaCyc_GI4U_1997_MONOMER

108. MNXR20176_i, EC 6.3.4.15
   a biotinylated [BCCP monomer] + diphosphate(3-) + AMP <-> a [biotin-carboxyl-carrier protein monomer] + ATP + biotin  (intracellular)
   Genes: MetaCyc_GI4U_1700_MONOMER

109. MNXR49040_i, EC 2.8.1.6
   H(+) + biotin + 2 5'-deoxyadenosine + 2 L-methionine zwitterion + an unsulfurated sulfur acceptor <-> dethiobiotin(1-) + 2 S-adenosyl-L-methionine + S-sulfanyl-[acceptor]  (intracellular)
   Genes: MetaCyc_GI4U_1079_MONOMER

110. MNXR49860_i, EC 2.8.1.-
   H(+) + S-adenosyl-L-homocysteine + 5'-deoxyadenosine + L-methionine zwitterion + an unsulfurated sulfur acceptor + 2-methylthio-N-6-isopentyl adenosine-37 tRNA <-> 2 S-adenosyl-L-methionine + N-6-isopentyl adenosine-37 tRNA + S-sulfanyl-[acceptor]  (intracellular)
   Genes: MetaCyc_GI4U_1886_MONOMER

111. MNXR49618_i
   an L-cysteine desulfurase + S-sulfanyl-[acceptor] <-> an [L-cysteine desulfurase]-S-sulfanyl-L-cysteine + a sulfur acceptor  (intracellular)
   Genes: MetaCyc_GI4U_3950_MONOMER

112. MNXR22265_i
   AMP + an L-cysteine desulfurase + a thiocarboxy-adenylated-[ThiS-Protein] <-> an [L-cysteine desulfurase]-S-sulfanyl-L-cysteine + a carboxy-adenylated-[ThiS sulfur-carrier protein]  (intracellular)

113. MNXR24160_i, EC 2.8.1.7
   L-cysteine zwitterion + an L-cysteine desulfurase <-> L-alanine zwitterion + an [L-cysteine desulfurase]-S-sulfanyl-L-cysteine  (intracellular)
   Genes: MetaCyc_GI4U_3950_MONOMER

114. MNXR37414_i, EC 2.3.1.47
   H(+) + a pimelyl-[acp] + L-alanine zwitterion <-> 8-amino-7-oxononanoic acid zwitterion + CO(2) + holo-[acyl-carrier protein]  (intracellular)
   Genes: MetaCyc_GI4U_3384_MONOMER

115. MNXR37883_i, EC 2.3.1.41
   CO(2) + a 3-oxo-dodecanoyl-[acp] + holo-[acyl-carrier protein] <-> a decanoyl-[acp] + a malonyl-[acp]  (intracellular)
   Genes: MetaCyc_GI4U_581_MONOMER or MetaCyc_GI4U_783_MONOMER or MetaCyc_GI4U_2596_MONOMER

116. MNXR63795_i, EC 2.3.1.41
   H(+) + a decanoyl-[acp] + malonyl-CoA <-> CoA + CO(2) + a 3-oxo-dodecanoyl-[acp]  (intracellular)
   Genes: MetaCyc_GI4U_581_MONOMER or MetaCyc_GI4U_783_MONOMER or MetaCyc_GI4U_2596_MONOMER

117. MNXR23874_i, EC 1.1.1.100
   H(+) + NADPH + a 3-oxo-dodecanoyl-[acp] <-> a (R)-3-hydroxydodecanoyl-[acp] + NADP(+)  (intracellular)

118. MNXR23875_i, EC 4.2.1.59
   H2O + a trans dodec-2-enoyl-[acp] <-> a (R)-3-hydroxydodecanoyl-[acp]  (intracellular)

119. NADPH:quinone oxidoreductase (MNXR60400_i), EC 1.6.5.10, 1.6.5.2
   H(+) + a quinone + NADPH <-> a quinol + NADP(+)  (intracellular)
   Genes: MetaCyc_GI4U_3198_MONOMER or MetaCyc_GI4U_3728_MONOMER

120. 1,5-anhydro-D-mannitol:NADP+ oxidoreductase (MNXR8784_i), EC 1.1.1.292
   H(+) + 1,5-anhydro-D-fructose + NADPH <-> 1,5-anhydro-D-mannitol + NADP(+)  (intracellular)